Homologous recombination - Bartonella sp. JB63
KEGG pathway barj03440
Organism: Bartonella sp. JB63 (Prokaryotes > Bacteria > Alphaproteobacteria > Bartonella)
Genes are placed on KEGG's reference pathway by orthology. The organism may not use every step.
Class: Genetic Information Processing > Replication and repair

Genes:
BJB63x_005550: exonuclease RecJ [K07462; EC 3.1.-.-]
BJB63x_004950: single-strand binding protein [K03111]
BJB63x_000030: DNA replication and repair protein RecF [K03629]
BJB63x_003730: DNA replication and repair protein RecO [K03584]
BJB63x_000430: DNA replication and repair protein RecR [K06187]
BJB63x_007520: RecA protein [K03553]
BJB63x_012080: DNA polymerase I [K02335; EC 2.7.7.7]
BJB63x_010710: Holliday junction DNA helicase subunit RuvA [K03550]
BJB63x_010720: Holliday junction DNA helicase subunit RuvB [K03551; EC 5.6.2.4]
BJB63x_010700: Holliday junction endonuclease RuvC [K01159; EC 3.1.21.10]
BJB63x_005180: ATP-dependent DNA helicase RecG [K03655; EC 5.6.2.4]
BJB63x_005190: DNA polymerase III, alpha subunit [K02337; EC 2.7.7.7]
BJB63x_000020: DNA polymerase III, beta subunit [K02338; EC 2.7.7.7]
BJB63x_000450: DNA polymerase-3 subunit gamma/tau [K02343; EC 2.7.7.7]
BJB63x_011710: DNA polymerase III, delta subunit [K02340; EC 2.7.7.7]
BJB63x_006050: DNA polymerase III, delta prime subunit [K02341; EC 2.7.7.7]
BJB63x_012070: DNA polymerase III, epsilon subunit [K02342; EC 2.7.7.7]
BJB63x_004080: DNA polymerase III, chi subunit [K02339; EC 2.7.7.7]
BJB63x_011110: replication restart DNA helicase PriA [K04066; EC 5.6.2.4]
